AGORA2 Streptococcus gallolyticus UCN34, a genome-scale metabolic model of Streptococcus gallolyticus UCN34: subsystems with one or two reactions

Benzoate degradation
- 2-Hydroxymuconate <=> 4-Oxalocrotonate in the cytosol. 4-oxalocrotonate tautomerase (EC 5.3.2.6), encoded by GALLO_RS05450.
- 2-Carboxy-2,5-dihydro-5-oxofuran-2-acetate + H+ => 5-Oxo-4,5-dihydrofuran-2-acetate + CO2 in the cytosol. 4-carboxymuconolactone decarboxylase (EC 4.1.1.44), encoded by (GALLO_RS04845 or GALLO_RS04850 or FOC63_RS08855 [WP_009854027.1] or GALLO_RS04815) or WP_012961609.1.

Zeatin biosynthesis
- ATP + Dimethylallyl diphosphate + H+ <=> Isopentenyladenosine-5-triphosphate + Diphosphate in the cytosol. 2-Isopentenyl-diphosphate:ATP delta2-isopentenyltransferase, encoded by GALLO_RS06450 or WP_012962029.1.
- ADP + Dimethylallyl diphosphate + H+ <=> Isopnetenyladenosine-5-diphosphate + Diphosphate in the cytosol. 2-Isopentenyl-diphosphate:ADP delta2-isopentenyltransferase, encoded by GALLO_RS06450 or WP_012962029.1.

Carbon fixation pathways in prokaryotes
- 3-hydroxypropanoyl-CoA(4-) <=> H2O + acryloyl-CoA(4-) in the cytosol. 3-Hydroxypropionyl-CoA hydro-lyase, encoded by FOC63_RS05660 [WP_009853411.1].

Aminobenzoate degradation
- 4-nitrophenyl phosphate(2-) + H2O => H+ + phosphate + 4-Hydroxynitrobenzene, p-Nitrophenol in the cytosol. 4-Nitrophenyl phosphate phosphohydrolase (EC 3.1.3.1, 3.1.3.2, 3.1.3.41), encoded by WP_012962119.1.
- Benzamide + H2O => benzoate + Ammonium in the cytosol. Acylamide aminohydrolase (EC 3.5.1.4), encoded by GALLO_RS03690.

Steroid metabolism
- Acetyl-CoA + cortisol <=> CoA + Hydrocortisone acetate in the cytosol. Acetyl-CoA:cortisol O-acetyltransferase, encoded by cysE [WP_009853357.1].

Atrazine degradation
- Biuret + H2O <=> Allophanate + Ammonium in the cytosol. biuret amidohydrolase, encoded by GALLO_RS01235 or def [WP_009853346.1] or WP_012962071.1 or GALLO_RS06755.
- Biuret + H2O + H+ <=> CO2 + Ammonium + Urea in the cytosol. Biuret amidohydrolase, encoded by WP_012962071.1 or def [WP_009853346.1] or GALLO_RS06755 or GALLO_RS01235.

C5-branched dibasic acid metabolism
- (3S)-Citryl-CoA <=> Acetyl-CoA + H+ + Oxaloacetate in the cytosol. (3S)-citryl-CoA oxaloacetate-lyase (acetyl-CoA-forming), encoded by GALLO_RS06485 or WP_012962410.1.
- 2-Oxobutanoate + CO2 <=> H+ + Methyloxaloacetate in the cytosol. methyloxaloacetate carboxy-lyase (2-oxobutanoate-forming), encoded by GALLO_RS06625 or WP_012962054.1.

Toluene degradation
- 4-Methylmuconolactone <=> 3-Methylmuconolactone in the cytosol. 4-Carboxymethyl-4-methylbut-2-en-1,4-olide methylmutase, encoded by purE [WP_009853194.1].

Heme synthesis
- Coproporphyrinogen III + 2 H+ + O2 => 2 CO2 + 2 H2O + Protoporphyrinogen IX in the cytosol. Coproporphyrinogen Oxidase (O2 Required) (EC 1.3.3.3), encoded by GALLO_RS07545.

Vitamin C metabolism
- dehydroascorbide(1-) + H2O => (4R,5S)-4,5,6-trihydroxy-2,3-dioxohexanoate + H+ in the cytosol. L-Dehydroascorbate Lactonohydrolase (EC 3.1.1.17), encoded by WP_012961863.1 or WP_012962282.1.

Caprolactam degradation
- H2O + hexano-6-lactone <=> 6-Hydroxyhexanoate + H+ in the cytosol. epsilon-Caprolactone lactonohydrolase, encoded by WP_012961863.1 or WP_012962282.1.

tRNA Charging
- ATP + L-glutamate + tRNA (Glu) => AMP + L-Glutamyl-tRNA(Glu) + Diphosphate in the cytosol. Glutamyl-tRNA synthetase (EC 6.1.1.17), encoded by GALLO_RS10685.

Geraniol degradation
- H2O + NAD+ + trans-Citral <=> Geranic acid + 2 H+ + NADH in the cytosol. geranial:NAD+ oxidoreductase, encoded by FOC63_RS09875 [WP_009854221.1] or GALLO_RS05860.

Arachidonic acid metabolism
- 5(S)-HPETE(1-) + 2 Reduced glutathione => 5(S)-HETE + Oxidized glutathione + H2O in the cytosol. Glutathione Peroxidase (EC 1.11.1.9), encoded by WP_012962222.1.

Bile acid synthesis
- 3a,7a-Dihydroxy-5b-24-oxocholestanoyl-CoA + CoA => chenodeoxycholoyl coenzyme a + Propanoyl-CoA in the cytosol. Propanoyl Coenzyme A C-Acyltransferase cytosolic, encoded by FOC63_RS09790 [WP_009854204.1].
- NAD+ + 5beta-cholestane-3alpha,7alpha,26-triol <=> H+ + NADH + 3alpha,7alpha-dihydroxy-5beta-cholestan-26-al in the cytosol. Alcohol Dehydrogenase Bile Acid Biosynthesis, encoded by WP_012962597.1 or GALLO_RS01270 or GALLO_RS09925 or WP_012961646.1.

Biosynthesis of siderophore group nonribosomal peptides
- H2O + Isochorismate => 2,3-Dihydro-2,3-dihydroxybenzoate + Pyruvate in the cytosol. isochorismatase (EC 3.3.2.1), encoded by GALLO_RS09570 or FOC63_RS02050 [WP_009854867.1].

Histone phosphorylation
- Protein serine <=> [Protein]-D-serine in the cytosol. [Protein]-L-serine epimerase, encoded by GALLO_RS09305 or racE [WP_009854802.1].
- ATP + Protein histidine => ADP + H+ + Protein N-pros-phosphohistidine in the cytosol. ATP:protein-L-histidine N(pi)-phosphotransferase, encoded by GALLO_RS00670 or WP_012961331.1.

Limonene and pinene degradation
- cis-2-Methyl-5-isopropylhexa-2,5-dienal + H2O + NAD+ <=> cis-2-Methyl-5-isopropylhexa-2,5-dienoic acid + 2 H+ + NADH in the cytosol. cis-2-Methyl-5-isopropylhexa-2,5-dienal dehydrogenase, encoded by FOC63_RS09875 [WP_009854221.1] or GALLO_RS05860.
- H2O + NAD+ + trans-2-Methyl-5-isopropylhexa-2,5-dienal <=> 2 H+ + NADH + trans-2-Methyl-5-isopropylhexa-2,5-dienoic acid in the cytosol. trans-2-Methyl-5-isopropylhexa-2,5-dienal dehydrogenase, encoded by FOC63_RS09875 [WP_009854221.1] or GALLO_RS05860.

Primary amine metabolism
- H2O + N-Methyl-2-oxoglutaramate <=> 2-Oxoglutarate + methylammonium in the cytosol. N-Methyl-2-oxoglutaramate methylamidohydrolase, encoded by WP_012962310.1 or WP_044555498.1 or WP_012961399.1 or GALLO_RS07885.

Cyanoamino acid metabolism
- (Z)-Phenylacetaldehyde oxime <=> Benzyl cyanide + H2O in the cytosol. (Z)-phenylacetaldehyde-oxime hydro-lyase, encoded by GALLO_RS09695 or WP_012962448.1.

Oxidative phosphorylation
- H2O + Diphosphate => H+ + 2 phosphate in the cytosol. Inorganic Diphosphatase (EC 3.6.1.1), encoded by (GALLO_RS09170 or FOC63_RS01495 [WP_009854777.1]) or (WP_012961897.1 or GALLO_RS05120).

Lipoate metabolism
- ATP + Lipoate <=> lipoyl-AMP(1-) + Diphosphate in the cytosol. RE1944 (EC 2.3.1.65), encoded by GALLO_RS04670.

Isoquinoline alkaloid biosynthesis
- 1,2-Dehydroreticulinium + NADPH <=> NADP+ + (R)-Reticuline in the cytosol. (R)-reticuline:NADP+ oxidoreductase, encoded by WP_012961556.1.

Selenoamino acid metabolism
- H2O + Se-Adenosylselenohomocysteine => Adenosine + Selenohomocysteine in the cytosol. Se-Adenosylselenohomocysteine Hydrolase (EC 3.3.1.1), encoded by FOC63_RS02050 [WP_009854867.1] or GALLO_RS09570.

ROS detoxification
- 2 H+ + 2 superoxide => Hydrogen peroxide + O2 in the cytosol. Superoxide Dismutase (EC 1.15.1.1), encoded by GALLO_RS03620.
- Hydrogen peroxide + Reduced thioredoxin => 2 H2O + Oxidized thioredoxin in the cytosol. hydrogen peroxide reductase (thioredoxin) (EC 1.11.1.7), encoded by GALLO_RS09930.

Taurine and hypotaurine metabolism
- H2O + Hypotaurine + NAD+ <=> H+ + NADH + Taurine in the cytosol. Hypotaurine:NAD+ Oxidoreductase, encoded by gorA [WP_009854257.1].
- L-arginine + Taurine <=> Ornithine + Taurocyamine in the cytosol. L-arginine:taurine amidinotransferase, encoded by GALLO_RS10825 or GALLO_RS02275.

Others
- ATP + Dephospho-CoA + H+ <=> Adenine + 2-(5-triphosphoribosyl)-3-dephospho-CoA in the cytosol. triphosphoribosyl-dephospho-CoA synthase, encoded by GALLO_RS09105 or upp [WP_003066034.1] or FOC63_RS05885 [WP_009853450.1] or GALLO_RS06990.

CoA catabolism
- N-[(R)-pantothenoyl]-L-cysteinate + ATP <=> N-((R)-4-Phosphopantothenoyl)-L-cysteine + ADP + H+ in the cytosol. ATP:Pantothenate 4-Phosphotransferase (EC 2.7.1.33), encoded by GALLO_RS05990.